Transport in Gardnerella vaginalis JCP8066
Subsystem of 1261064.4 (emmamglass/bacterialvaginosis_interactions), a genome-scale metabolic model of Gardnerella vaginalis JCP8066. It holds 61 reactions.
The model file names no subsystems; reactions are grouped by the subsystem or pathway that their identifiers have in BiGG, VMH, KEGG or MetaCyc, so a group may be only a fragment of its pathway.

- Malonyl-CoA [extracellular] <=> Malonyl-CoA [cytosol]. -, no gene assigned.
- L-ala-L-his [extracellular] <=> L-ala-L-his [cytosol]. Dipeptide transport (ala-his), no gene assigned.
- 2 NADPH [cytosol] + O2 [cytosol] + 14 H+ [cytosol] => 2 H2O [extracellular] + 12 H+ [extracellular] + 2 NADP [cytosol]. Light_rxn_1, no gene assigned.
- L-ala-L-gln [extracellular] <=> L-ala-L-gln [cytosol]. Dipeptide transport (ala-gln), no gene assigned.
- L-alanine-D-glutamate-meso-2,6-diaminoheptanedioate-D-alanine [extracellular] <=> L-alanine-D-glutamate-meso-2,6-diaminoheptanedioate-D-alanine [cytosol]. LalaDgluMdapDala (pentapeptide) transport via diffusion (extracellular to periplasm), no gene assigned.
- Ca2+ [extracellular] <=> Ca2+ [cytosol]. calcium (Ca+2) transport via diffusion (extracellular to periplasm), no gene assigned.
- fructoselysine [extracellular] + H+ [extracellular] <=> fructoselysine [cytosol] + H+ [cytosol]. Fructoselysine transport via proton symport (periplasm), no gene assigned.
- L-met-L-ala [extracellular] <=> L-met-L-ala [cytosol]. Dipeptide transport (met-ala), no gene assigned.
- L-ala-L-leu [extracellular] <=> L-ala-L-leu [cytosol]. Dipeptide transport (ala-leu), no gene assigned.
- Selenocysteine [extracellular] <=> Selenocysteine [cytosol]. TRANS-RXN0-480.cp, no gene assigned.
- 3-Methyl-2-oxobutanoate [extracellular] <=> 3-Methyl-2-oxobutanoate [cytosol]. 3-methyl-2-oxobutanoate transport, diffusion, mitochondrial, no gene assigned.
- Dethiobiotin [extracellular] <=> Dethiobiotin [cytosol]. Transport of dethiobiotin, mitochondrial, no gene assigned.
- Selenite [extracellular] + H2O [extracellular] + ATP [cytosol] <=> ADP [cytosol] + Phosphate [cytosol] + H+ [cytosol] + Selenite [cytosol]. TRANS-RXN0-479.cp, no gene assigned.
- Mg [extracellular] <=> Mg [cytosol]. magnesium transport in/out via permease (no H+) (EC 1.A.35.-.-), no gene assigned.
- TPP [extracellular] <=> TPP [cytosol]. Mitochondrial thiamine pyrophosphate carrier 1, no gene assigned.
- Sulfite [extracellular] + H+ [extracellular] <=> H+ [cytosol] + Sulfite [cytosol]. sulfate transport exchange via proton symport, no gene assigned.
- Quinolinate [extracellular] <=> Quinolinate [cytosol]. Quinolinate reversible mitochondrial transport, no gene assigned.
- dAMP [extracellular] <=> dAMP [cytosol]. dAMP transport via diffusion (extracellular to periplasm), no gene assigned.
- FADH2 [extracellular] <=> FADH2 [cytosol]. Intracellular_FADH2_transport, no gene assigned.
- Sphinganine 1-phosphate [extracellular] <=> Sphinganine 1-phosphate [cytosol]. sphinganine 1-phosphate transport, no gene assigned.
- Oxaloacetate [extracellular] + Citrate [extracellular] <=> Oxaloacetate [cytosol] + Citrate [cytosol]. Dicarboxylate/tricarboxylate carrier (oaa:cit), no gene assigned.
- Oxaloacetate [extracellular] + L-Malate [extracellular] <=> Oxaloacetate [cytosol] + L-Malate [cytosol]. malate/oxaloacetate shuttle, no gene assigned.
- Sulfate [extracellular] + 2 Na+ [extracellular] <=> Sulfate [cytosol] + 2 Na+ [cytosol]. sulfate transport via sodium symport, no gene assigned.
- Farnesylfarnesylgeraniol [extracellular] <=> Farnesylfarnesylgeraniol [cytosol]. all-trans-Octaprenyl diphosphate, no gene assigned.
- 2 Cl- [extracellular] + H+ [extracellular] <=> H+ [cytosol] + 2 Cl- [cytosol]. Chloride/Proton Antiport, no gene assigned.
- Mn2+ [extracellular] + H+ [extracellular] <=> Mn2+ [cytosol] + H+ [cytosol]. manganese transport in via proton symport (EC 2.A.55.-.-), no gene assigned.
- Celloheptaose [extracellular] <=> Celloheptaose [cytosol]. Trans-Rxnavi-26433.Ce.Brachyexp.Cpd0-1133_Cpd0-1133, no gene assigned.
- UDP-N-acetylglucosamine [extracellular] <=> UDP-N-acetylglucosamine [cytosol]. UDP-N-acetyl-D-glucosamine transport via diffusion (extracellular to periplasm), no gene assigned.
- Supraene [extracellular] <=> Supraene [cytosol]. squalene endoplamic reticular transport, no gene assigned.
- methymenaquinol 7 [extracellular] + 2 Co3+ [extracellular] <=> methylmenaquinone 7 [cytosol] + 2 H+ [cytosol] + 2 Co2+ [cytosol]. Co(III) Reductase: S. oneidensis, no gene assigned.
- Co2+ [extracellular] <=> Co2+ [cytosol]. cobalt (Co+2) transport via diffusion (extracellular to periplasm), no gene assigned.
- Tetrathionate [extracellular] + methymenaquinol 7 [extracellular] <=> 2 H2S2O3 [cytosol] + methylmenaquinone 7 [cytosol]. Tetrathionate Reductase, no gene assigned.
- 2 fe3 [extracellular] + methymenaquinol 7 [extracellular] <=> 2 H+ [cytosol] + 2 Fe2+ [cytosol] + methylmenaquinone 7 [cytosol]. Fe (III) Reductase (methylmenaquinone 7: 2H per 2 e-), no gene assigned.
- Sulfite [extracellular] + 3 methymenaquinol 7 [extracellular] <=> 3 H2O [cytosol] + H2S [cytosol] + 3 methylmenaquinone 7 [cytosol]. Sulfite Reductase (methylmenaquinone), no gene assigned.
- 5-Methyltetrahydrofolate [extracellular] <=> 5-Methyltetrahydrofolate [cytosol]. 5-Methyltetrahydrofolate transport via diffusion, no gene assigned.
- tetracosanoate [extracellular] <=> tetracosanoate [cytosol]. fatty acid peroxisomal transport, no gene assigned.
- L-Prolinylglycine [extracellular] <=> L-Prolinylglycine [cytosol]. L-Prolinylglycine transport via diffusion (extracellular to periplasm), no gene assigned.
- Tetradecenoyl-CoA [extracellular] + H2O [extracellular] + ATP [cytosol] <=> ADP [cytosol] + Phosphate [cytosol] + H+ [cytosol] + Tetradecenoyl-CoA [cytosol]. fatty acid peroxisomal transport via ABC system, no gene assigned.
- 3MOP [extracellular] <=> 3MOP [cytosol]. 3-Methyl-2-oxopentanoate transport, diffusion, mitochondrial, no gene assigned.
- Catechol [extracellular] <=> Catechol [cytosol]. catechol transport via diffusion (extracellular to periplasm), no gene assigned.
- Ala-Ala [extracellular] <=> Ala-Ala [cytosol]. D-alanyl-D-alanine (DalaDala) transport via diffusion (extracellular to periplasm), no gene assigned.
- Farnesyldiphosphate [extracellular] <=> Farnesyldiphosphate [cytosol]. farnesyl diphosphate transport (mitochondrial), no gene assigned.
- L-Isoleucine [extracellular] + H2O [extracellular] + ATP [cytosol] => ADP [cytosol] + Phosphate [cytosol] + H+ [cytosol] + L-Isoleucine [cytosol]. Nonpolar-Amino-Acid-Transporting Atpase (EC 3.6.3.22), no gene assigned.
- L-Valine [extracellular] + Na+ [extracellular] <=> L-Valine [cytosol] + Na+ [cytosol]. L-Valine Transport In Via Sodium Symport, no gene assigned.
- L-Glutamate [extracellular] + L-Aspartate [extracellular] <=> L-Glutamate [cytosol] + L-Aspartate [cytosol]. aspartate-glutamate peroxisomal shuttle, no gene assigned.
- L-Glutamate [extracellular] + L-Proline [extracellular] <=> L-Glutamate [cytosol] + L-Proline [cytosol]. -, no gene assigned.
- 2 H+ [extracellular] + 2 L-Cysteine [extracellular] <=> 2 H+ [cytosol] + 2 L-Cysteine [cytosol]. Cotransport of L-cysteine and H+, no gene assigned.
- 2 L-Serine [extracellular] + 2 H+ [extracellular] <=> 2 L-Serine [cytosol] + 2 H+ [cytosol]. Cotransport of L-serine and H+, no gene assigned.
- L-Arginine [extracellular] + L-Glutamine [extracellular] <=> L-Arginine [cytosol] + L-Glutamine [cytosol]. sodium independent glutamine/arginine exchange, no gene assigned.
- 2 L-Phenylalanine [extracellular] + 2 H+ [extracellular] <=> 2 L-Phenylalanine [cytosol] + 2 H+ [cytosol]. Cotransport of L-phenylalanine and H+, no gene assigned.
- L-Threonine [extracellular] <=> L-Threonine [cytosol]. L-threonine transport via diffusion (extracellular to periplasm), no gene assigned.
- D-Glucose [extracellular] <=> D-Glucose [cytosol]. glucose transport via diffusion (extracellular to periplasm), no gene assigned.
- 2 H+ [extracellular] + 2 L-Leucine [extracellular] <=> 2 H+ [cytosol] + 2 L-Leucine [cytosol]. Cotransport of L-leucine and H+, no gene assigned.
- 2 L-Alanine [extracellular] + 2 H+ [extracellular] <=> 2 L-Alanine [cytosol] + 2 H+ [cytosol]. Cotransport of L-alanine and H+, no gene assigned.
- L-Asparagine [extracellular] <=> L-Asparagine [cytosol]. Trans-Rxnbwi-115362.Ce.Maizeexp.Asn_Asn, no gene assigned.
- 2 H+ [extracellular] + 2 L-Histidine [extracellular] <=> 2 H+ [cytosol] + 2 L-Histidine [cytosol]. Cotransport of L-histidine and H+, no gene assigned.
- L-Tyrosine [extracellular] + H+ [extracellular] <=> H+ [cytosol] + L-Tyrosine [cytosol]. Trans-Rxnbwi-115637.Ce.Maizeexp.Tyr_Tyr (EC 2.A.3.1.-), no gene assigned.
- L-Lysine [extracellular] + H2O [extracellular] + ATP [cytosol] => ADP [cytosol] + Phosphate [cytosol] + L-Lysine [cytosol] + H+ [cytosol]. Atp Phosphohydrolase (Polar-Amino-Acid-Importing) (EC 3.6.3.21), no gene assigned.
- 2 L-Methionine [extracellular] + 2 H+ [extracellular] <=> 2 L-Methionine [cytosol] + 2 H+ [cytosol]. Cotransport of L-methionine and H+, no gene assigned.
- L-Tryptophan [extracellular] <=> L-Tryptophan [cytosol]. tryptophan uptake, no gene assigned.
- 2 Glycine [extracellular] + 2 H+ [extracellular] <=> 2 Glycine [cytosol] + 2 H+ [cytosol]. Cotransport of L-glycine and H+, no gene assigned.